m9-EX_T4hcinnm_e:2.02-EX_fer_e:1.4505Context_Model (extrevaro/e-merlin): Intracellular source/sink
Organism: Pseudomonas putida KT2440
1 reaction.
The model file names no subsystems; reactions are grouped by the subsystem or pathway that their identifiers have in BiGG, VMH, KEGG or MetaCyc, so a group may be only a fragment of its pathway.

Boundary reactions, cytosol, enters the system: Peptide pqqA from Pseudomonas putida MWTKPAYTDLRIGFEVTMYFANR.